KBase model GCF_000328725.1: Synthesis and degradation of ketone bodies
Organism: Mycoplasmopsis cynos C142
3 reactions.
The model file names no subsystems; reactions are grouped by the subsystem or pathway that their identifiers have in BiGG, VMH, KEGG or MetaCyc, so a group may be only a fragment of its pathway.

- Succinate + Acetoacetyl-CoA → Succinyl-CoA + Acetoacetate in the cytosol. succinyl-CoA:acetoacetate CoA-transferase (EC 2.8.3.5), no gene assigned.
- Acetyl-CoA + Acetoacetate → HMG-CoA in the cytosol. (S)-3-hydroxy-3-methylglutaryl-CoA acetoacetate-lyase (acetyl-CoA-forming) (EC 4.1.3.4), no gene assigned.
- H2O + Acetyl-CoA + Acetoacetyl-CoA → CoA + H+ + HMG-CoA in the cytosol. acetyl-CoA:acetoacetyl-CoA C-acetyltransferase (thioester-hydrolysing, carboxymethyl-forming) (EC 2.3.3.10, 4.1.3.5), no gene assigned.